Generated by homology with MetaCyc database (JunGeng/Microbiota-D3): L-histidine biosynthesis
Organism: an organism or community that the file does not name
6 reactions and 6 genes.

1. L-histidinol-phosphate phosphatase;histidinol-phosphatase;histidinol phosphate phosphatase, EC 3.1.3.15
   L-histidinol phosphate + H2O -> histidinol + phosphate  (system)
   Genes: WP_024854563.1

2. histidinol dehydrogenase
   histidinol + NAD+ <-> histidinal + NADH + H+  (system)
   Genes: WP_024854905.1
   Evidence: PMID 8037463, 22303266

3. histidinol dehydrogenase;histidinal dehydrogenase
   histidinal + NAD+ + H2O -> L-histidine + NADH + 2 H+  (system)
   Genes: WP_024854905.1
   Evidence: PMID 8037463, 22303266

4. N1-((5'-phosphoribosyl)-formimino)-5-iminoimidazole-4-carboxyamide ribonucleotide isomerase;1-(5-phosphoribosyl)-5-[(5-phosphoribosylamino)methylideneamino]imidazole-4-carboxamide isomerase;phosphoribosyl-formimino-5-aminoimidazole-4-carboxamide ribonucleotide isomerase, EC 5.3.1.16
   1-(5-phospho-beta-D-ribosyl)-5-[(5-phosphoribosylamino)methylideneamino]imidazole-4-carboxamide -> phosphoribulosylformimino-AICAR-phosphate  (system)
   Genes: WP_024852780.1

5. imidazole-glycerol-phosphate synthase;imidazole glycerol phosphate synthase, EC 4.3.2.10
   L-glutamine + phosphoribulosylformimino-AICAR-phosphate -> 5-amino-1-(5-phospho-D-ribosyl)imidazole-4-carboxamide + D-erythro-imidazole-glycerol-phosphate + L-glutamate + H+  (system)
   Genes: WP_024853168.1 or WP_024853169.1

6. imidazoleglycerol-phosphate dehydratase;imidazoleglycerolphosphate dehydratase;imidazoleglycerol phosphate dehydratase, EC 4.2.1.19
   D-erythro-imidazole-glycerol-phosphate -> imidazole acetol-phosphate + H2O  (system)
   Genes: WP_024854906.1